Starch and sucrose metabolism in Enterococcus faecium VRE 13
Subsystem of AGORA2 Enterococcus faecium VRE 13, a genome-scale metabolic model of Enterococcus faecium VRE 13, version 2.01. It holds 9 reactions and 12 genes.

reaction | equation | compartment | EC | gene rule | PMID
BGLA: 1,4-beta-D-Glucan glucohydrolase | cellobiose + H2O → 2 D-glucose | cytosol | 3.2.1.21 | SMC_RS17790 or SMC_RS05110 or SMC_RS09580 or SMC_RS06130 or SMC_RS13605 | -
MADGBG: beta-glucosidase (methyl-alpha-D-glucoside) | H2O + alpha-Methyl-D-glucoside ⇌ D-glucose + methanol | cytosol | 3.2.1.21 | SMC_RS13605 or SMC_RS05110 or SMC_RS09580 or SMC_RS06130 or SMC_RS17790 | -
MBDGBG: beta-glucosidase | H2O + beta-Methylglucoside ⇌ D-glucose + methanol | cytosol | 3.2.1.21 | SMC_RS09580 or SMC_RS05110 or SMC_RS06130 or SMC_RS13605 or SMC_RS17790 | -
MLTP4: Maltose phosphorylase | Maltose + phosphate ⇌ beta D-Glucose 1-phosphate + D-glucose | cytosol | 2.4.1.8 | (SMC_RS09080 or SMC_RS05530) and (SMC_RS09080 or SMC_RS05530) | -
TREGLUDR2: alpha,alpha-Trehalose:orthophosphate beta-D-glucosyltransferase | phosphate + Trehalose ⇌ beta D-Glucose 1-phosphate + D-glucose | cytosol | 2.4.1.64 | (SMC_RS09080 or SMC_RS05530) and (SMC_RS09080 or SMC_RS05530) | -
MALT: Alpha-Glucosidase | H2O + Maltose → 2 D-glucose | cytosol | 3.2.1.20 | SMC_RS11915 | -
MALT6PH: maltose-6-phosphate hydrolase | H2O + Maltose 6-phosphate → D-Glucose 6-phosphate + D-glucose | cytosol | 3.2.1.122 | SMC_RS13750 or SMC_RS18845 | -
MALTATr: maltose O-acetyltransferase | Acetyl-CoA + Maltose ⇌ Acetyl-maltose + CoA | cytosol | 2.3.1.79 | SMC_RS04575 | -
TRE6PH: trehalose-6-phosphate hydrolase | H2O + alpha,alpha-Trehalose 6-phosphate → D-Glucose 6-phosphate + D-glucose | cytosol | 3.2.1.93 | SMC_RS05720 | -

Genes: SMC_RS17790, SMC_RS05110, SMC_RS09580, SMC_RS06130, SMC_RS13605, SMC_RS11915, SMC_RS13750, SMC_RS18845, SMC_RS04575, SMC_RS09080, SMC_RS05530, SMC_RS05720